AGORA2 Staphylococcus aureus M1170: Propanoate metabolism
Organism: Staphylococcus aureus M1170
5 reactions and 7 genes.

- Acetoacetate + ATP + CoA => Acetoacetyl-CoA + AMP + Diphosphate in the cytosol. Acetoacetyl Coenzyme A:Acetate Coa-Transferase (EC 6.2.1.16), encoded by (U5Y_RS09240 or U5Y_RS08970 or U5Y_RS10855) and unknown gene.
- 2-Oxobutanoate + CoA => Formate + Propanoyl-CoA in the cytosol. 2-Oxobutanoate formate lyase (EC 2.3.1.54), encoded by U5Y_RS09200.
- phosphate + Propanoyl-CoA => CoA + Propanoyl phosphate in the cytosol. Phosphate acetyltransferase (EC 2.3.1.8), encoded by U5Y_RS10920.
- ADP + Propanoyl phosphate <=> ATP + Propionate in the cytosol. Propionate kinase (EC 2.7.2.1), encoded by U5Y_RS16605.
- ATP + CoA + Propionate => ADP + phosphate + Propanoyl-CoA in the cytosol. Acetate Coenzyme A Ligase (ADP-Forming) (EC 6.2.1.13), encoded by U5Y_RS16715 and unknown gene.